One subsystem of 546269.21 (emmamglass/ProbioticsAndWomensHealth), a genome-scale metabolic model of Filifactor alocis ATCC 35896: 4 reactions and 6 genes.
The model file names no subsystems; reactions are grouped by the subsystem or pathway that their identifiers have in BiGG, VMH, KEGG or MetaCyc, so a group may be only a fragment of its pathway.
Gene identifiers with a prefix, such as hmu:Hmuk_1421, appear to be sequence matches in KEGG and can belong to other species.

reaction | equation | compartment | EC | gene rule | PMID
Formyltetrahydrofolate Hydrolase | H2O + 10-Formyltetrahydrofolate ⇌ Formate + H+ + Tetrahydrofolate | cytosol | 3.5.1.10 | hmu:Hmuk_1421 | -
Aminomethyltransferase | NAD + Glycine + Tetrahydrofolate ⇌ NADH + CO2 + NH3 + 5-10-Methylenetetrahydrofolate | cytosol | 1.4.4.2, 1.8.1.4, 2.1.2.10 | tpe:Tpen_1824 | -
Phosphoglycolate Phosphatase, Glyoxysomal | 2-Phosphoglycolate + H2O → Glycolate + Phosphate | cytosol | 3.1.3.18 | faa:HMPREF0389_00883 or lwi:UE46_00685 or faa:HMPREF0389_01129 | -
(3R)-3-Hydroxybutanoyl-CoA hydro-lyase | (R)-3-Hydroxybutanoyl-CoA ⇌ H2O + Crotonyl-CoA | cytosol | 4.2.1.55 | faa:HMPREF0389_01599 | -

Genes: tpe:Tpen_1824, hmu:Hmuk_1421, faa:HMPREF0389_00883, lwi:UE46_00685, faa:HMPREF0389_01129, faa:HMPREF0389_01599

Subsystem: Glyoxylate and dicarboxylate metabolism